AGORA2 Bifidobacterium breve UCC2003 NCIMB8807: Heme synthesis
Organism: Bifidobacterium breve UCC2003 NCIMB8807
6 reactions.

1. Ferrochelatase, Cytosol
   Fe2+ + Protoporphyrin → 2 H+ + Protoheme  (cytosol)
   MetaNetX MNXR70157

2. glutamate-1-semialdehyde aminotransferase, EC 5.4.3.8
   L-Glutamate 1-semialdehyde ⇌ 5-Amino-4-oxopentanoate  (cytosol)
   MetaNetX MNXR2422

3. Porphobilinogen Synthase, EC 4.2.1.24
   2 5-Amino-4-oxopentanoate → 2 H2O + H+ + Porphobilinogen  (cytosol)
   Rhea 24067; KEGG R00036; MetaNetX MNXR103095

4. Hydroxymethylbilane Synthase, EC 2.5.1.61, 4.3.1.8
   H2O + 4 Porphobilinogen → Hydroxymethylbilane + 4 Ammonium  (cytosol)
   Rhea 13188; KEGG R00084; MetaNetX MNXR100658

5. Uroporphyrinogen-Iii Synthase, EC 4.2.1.75
   Hydroxymethylbilane → H2O + Uroporphyrinogen III  (cytosol)
   KEGG R03165; MetaNetX MNXR105139

6. Uroporphyrinogen Decarboxylase (Uroporphyrinogen Iii), EC 4.1.1.37
   4 H+ + Uroporphyrinogen III → 4 CO2 + Coproporphyrinogen III  (cytosol)
   KEGG R03197; MetaNetX MNXR105140